One subsystem of AGORA2 Enterococcus faecalis TX0012, a genome-scale metabolic model of Enterococcus faecalis TX0012, version 2.01: 9 reactions and 14 genes.

1. Lysine biosynthesis AAA pathway 2/AcetylCoA to Lysine
   N2-Acetyl-L-aminoadipyl-delta-phosphate + NADPH -> N2-Acetyl-L-aminoadipate semialdehyde + NADP+ + phosphate  (cytosol)
   Genes: WP_002381968.1 or HMPREF9499_RS04905

2. N2-(D-1-carboxylethyl)-L-lysine:NADP+ oxidoreductase (L-lysine-forming)
   H2O + Lysopine + NADP+ <-> H+ + L-lysine + NADPH + Pyruvate  (cytosol)
   Genes: WP_002408791.1 or WP_002409063.1 or HMPREF9499_RS14200 or HMPREF9499_RS12270

3. lysine decarboxylase, EC 4.1.1.18
   H+ + L-lysine -> 1,5-Diaminopentane + CO2  (cytosol)

4. 4-hydroxy-tetrahydrodipicolinate synthase
   L-Aspartate 4-semialdehyde + Pyruvate <-> 4-hydroxy-tetrahydrodipicolinate + H2O + H+  (cytosol)
   Genes: 749496.3.210.peg or 749496.3.341.peg

5. 4-hydroxy-tetrahydrodipicolinate reductase
   4-hydroxy-tetrahydrodipicolinate + H+ + NADH <-> H2O + NAD+ + 2,3,4,5-Tetrahydrodipicolinate  (cytosol)
   Genes: 749496.3.1154.peg

6. L,L-diaminopimelate aminotransferase (irreversible)
   L-glutamate + H2O + H+ + 2,3,4,5-Tetrahydrodipicolinate -> LL-2,6-Diaminoheptanedioate + 2-Oxoglutarate  (cytosol)
   Genes: 749496.3.1377.peg

7. diaminopimelate epimerase, EC 5.1.1.7
   LL-2,6-Diaminoheptanedioate <-> meso-2,6-Diaminoheptanedioate  (cytosol)
   Genes: HMPREF9499_RS14880 or WP_002377925.1

8. Acetyl-L,L-diaminopimelate aminotransferase, EC 2.6.1.-
   2-Oxoglutarate + N6-Acetyl-LL-2,6-diaminoheptanedioate <-> N Acetyl L 2 amino 6 oxopimelate + L-glutamate  (cytosol)
   Genes: 749496.3.1376.peg

9. N-acetyl-L,L-diaminopimelate deacetylase irreversible
   H2O + N6-Acetyl-LL-2,6-diaminoheptanedioate -> LL-2,6-Diaminoheptanedioate + Acetate  (cytosol)
   Genes: 749496.3.2291_17.peg

Genes: 749496.3.1377.peg, 749496.3.1154.peg, 749496.3.210.peg, 749496.3.341.peg, WP_002381968.1, HMPREF9499_RS04905, 749496.3.1376.peg, WP_002408791.1, WP_002409063.1, HMPREF9499_RS14200, HMPREF9499_RS12270, 749496.3.2291_17.peg, HMPREF9499_RS14880, WP_002377925.1

Subsystem: Lysine metabolism